Organism: Saccharomyces cerevisiae S288C
Source: YMDB

## Proteins
Probable 1-acyl-sn-glycerol-3-phosphate acyltransferase (SLC1, YDL052C, P33333); Glycerol-3-phosphate O-acyltransferase 1 (GPT1, YBL011W, P32784); Glycerol-3-phosphate O-acyltransferase 2 (GPT2, YKR067W, P36148); Lysophospholipid acyltransferase (ALE1, YOR175C, Q08548); CDP-diacylglycerol--glycerol-3-phosphate 3-phosphatidyltransferase (PGS1, YCL004W, P25578); Phosphatidate cytidylyltransferase (CDS1, YBR029C, P38221); Cardiolipin synthase (CRD1, YDL142C, Q07560); Lipase 5 (TGL5, YOR081C, Q12043); Lipase 4 (TGL4, YKR089C, P36165); Phosphatidylglycerophosphatase GEP4, mitochondrial (GEP4, YHR100C, P38812); Taz1p (N1NWI7); Cld1p (N1P9W4); Mitochondrial distribution and morphology protein 35 (MDM35, YKL053C-A, O60200); Mitochondrial distribution and morphology protein 10 (MDM10, YAL010C, P18409); Maintenance of mitochondrial morphology protein 1 (MMM1, YLL006W, P41800); Mitochondrial distribution and morphology protein 34 (MDM34, YGL219C, P53083); Phosphatidate cytidylyltransferase, mitochondrial (TAM41, YGR046W, P53230); Protein UPS1, mitochondrial (UPS1, YLR193C, Q05776); Lysophosphatidic acid:oleoyl-CoA acyltransferase 1 (LOA1, YPR139C, Q06508); Mitochondrial distribution and morphology protein 12 (MDM12, YOL009C, Q92328)

## Metabolites
Coenzyme A; Glycerol 3-phosphate; Pyrophosphate; LPA(16:0/0:0); Cytidine triphosphate; Palmityl-CoA; Dihydroxyacetone phosphate; Cytidine monophosphate; NADPH; NADP; hexadec-2-enoyl-CoA; palmitoyl-CoA; hydron; water; phosphate; PA(16:0/16:1(9Z)); CL(10:0/15:1(9Z)/18:1(9Z)/29:0); 1-MLCL(0:0/10:0/15:1(9Z)/18:1(9Z)); 2-MLCL(10:0/15:1(9Z)/18:1(9Z)/0:0); CDP-DG(10:0/15:1(9Z)); CDP-DG(18:1(9Z)/29:0); PA(10:0/15:1(9Z)); PGP(16:0/16:0); PG(16:0/16:0); Glycerone phosphate

## Reactions of these enzymes among the pathway's metabolites
1. PA(10:0/15:1(9Z)) + Hydrogen Ion + Cytidine triphosphate => Pyrophosphate + CDP-DG(10:0/15:1(9Z)); enzyme: Phosphatidate cytidylyltransferase (CDS1), Phosphatidate cytidylyltransferase, mitochondrial (TAM41)
2. CDP-DG(10:0/15:1(9Z)) + Glycerol 3-phosphate => PGP(16:0/16:0) + Hydrogen Ion + Cytidine monophosphate; enzyme: CDP-diacylglycerol--glycerol-3-phosphate 3-phosphatidyltransferase (PGS1)
3. PGP(16:0/16:0) + water => phosphate + PG(16:0/16:0); enzyme: Phosphatidylglycerophosphatase GEP4, mitochondrial (GEP4)
4. PG(16:0/16:0) + CDP-DG(18:1(9Z)/29:0) => Cytidine monophosphate + Hydrogen Ion + CL(10:0/15:1(9Z)/18:1(9Z)/29:0); enzyme: Cardiolipin synthase (CRD1)
5. CL(10:0/15:1(9Z)/18:1(9Z)/29:0) => 1-MLCL(0:0/10:0/15:1(9Z)/18:1(9Z)); enzyme: Cld1p (N1P9W4)
6. 2-MLCL(10:0/15:1(9Z)/18:1(9Z)/0:0) => CL(10:0/15:1(9Z)/18:1(9Z)/29:0); enzyme: Taz1p (N1NWI7)

Pathway: Cardiolipin Biosynthesis CL(10:0/15:1(9Z)/18:1(9Z)/29:0) (PW005117)